Glycine and Serine Metabolism in an organism or community that the file does not name
Subsystem of NT5074 (franciscozorrilla/melanie_screen_GEMs), a genome-scale metabolic model of an organism or community that the file does not name. It holds 11 reactions and 11 genes.
The model file names no subsystems; reactions are grouped by the subsystem or pathway that their identifiers have in BiGG, VMH, KEGG or MetaCyc, so a group may be only a fragment of its pathway.

reaction | equation | compartment | EC | gene rule | PMID
DSERDHr: D-serine dehydrogenase | NADP+ + D-Serine <=> 2-Aminomalonate semialdehyde + H+ + NADPH | cytosol | - | NZ_CP050956_1_3541 | -
LSERDHr: L-serine dehydrogenase | NADP+ + L-Serine <=> 2-Aminomalonate semialdehyde + H+ + NADPH | cytosol | 1.1.1.276 | NZ_CP050956_1_3541 | -
GLYCK2: Glycerate kinase | ATP + (R)-Glycerate => D-Glycerate 2-phosphate + ADP + H+ | cytosol | 2.7.1.31 | NZ_CP050956_1_1615 | -
PGCD: Phosphoglycerate dehydrogenase | 3-Phospho-D-glycerate + NAD+ => 3-Phosphohydroxypyruvate + H+ + NADH | cytosol | 1.1.1.95 | NZ_CP050956_1_2952 or NZ_CP050956_1_4214 | -
PSERT: Phosphoserine transaminase | 3-Phosphohydroxypyruvate + L-Glutamate => 2-Oxoglutarate + O-Phospho-L-serine | cytosol | 2.6.1.52 | NZ_CP050956_1_4215 | -
PSP_L: Phosphoserine phosphatase (L-serine) | H2O + O-Phospho-L-serine => Phosphate + L-Serine | cytosol | 3.1.3.3 | NZ_CP050956_1_3563 | -
GHMT2r: Glycine hydroxymethyltransferase, reversible | L-Serine + 5,6,7,8-Tetrahydrofolate <=> Glycine + H2O + 5,10-Methylenetetrahydrofolate | cytosol | 2.1.2.1 | NZ_CP050956_1_3752 | -
GLYAT: Glycine C-acetyltransferase | Acetyl-CoA + Glycine <=> L-2-Amino-3-oxobutanoate + CoA | cytosol | 2.3.1.37 | NZ_CP050956_1_228 or NZ_CP050956_1_3696 | -
SERD_L: L-serine deaminase | L-Serine => Ammonium + Pyruvate | cytosol | 4.3.1.19 | NZ_CP050956_1_328 or NZ_CP050956_1_3821 | -
SARCOX: Sarcosine oxidase | H2O + O2 + Sarcosine => Formaldehyde + Glycine + Hydrogen peroxide | cytosol | 1.5.3.1 | - | -
SERD_D: D-serine deaminase | D-Serine => Ammonium + Pyruvate | cytosol | 4.3.1.18 | NZ_CP050956_1_3821 | -